eciSM966 (ecModels, model): Butanoate metabolism
Organism: an organism that the file does not name
7 reactions and 4 genes.

- 2-(alpha-hydroxyethyl)thiamine diphosphate + 2 H+ + pyruvate -> pmet_r_0144 in the mitochondrion. 2-Acetolactate pyruvate-lyase (carboxylating) (arm), encoded by ILV2 or ILV6.
- 1.7253e-05 prot_W0T7M0 [cytoplasm] + pmet_r_0144 [mitochondrion] -> 2-acetyllactic acid [mitochondrion] + TDP [mitochondrion]. 2-Acetolactate pyruvate-lyase (carboxylating) (No1), encoded by ILV2.
- 1.7253e-05 prot_W0T8S2 [cytoplasm] + pmet_r_0144 [mitochondrion] -> 2-acetyllactic acid [mitochondrion] + TDP [mitochondrion]. 2-Acetolactate pyruvate-lyase (carboxylating) (No2), encoded by ILV6.
- (R,R)-2,3-butanediol + NAD -> (R)-acetoin + H+ + NADH in the cytoplasm. (R,R)-Butane-2,3-diol:NAD+ oxidoreductase (EC 1.1.1.4), encoded by BDH1 or BDH2.
- (R)-acetoin + NAD -> diacetyl + H+ + NADH in the cytoplasm. (R)-Acetoin:NAD+ oxidoreductase (EC 1.1.1.303), encoded by BDH1 or BDH2.
- diacetyl + H+ + NADH -> (R)-acetoin + NAD in the cytoplasm. (R)-Acetoin:NAD+ oxidoreductase (reversible) (EC 1.1.1.303), encoded by BDH1 or BDH2.
- (R)-acetoin + H+ + NADH -> (R,R)-2,3-butanediol + NAD in the cytoplasm. (R,R)-Butane-2,3-diol:NAD+ oxidoreductase (reversible) (EC 1.1.1.4), encoded by BDH1 or BDH2.